AGORA2 Enterococcus faecalis 7330082 2: Transport, extracellular (part 2 of 2)
Organism: Enterococcus faecalis 7330082 2
177 reactions and 186 genes.

reaction | equation | compartment | EC | gene rule | PMID
GLYPROabc: Glycyl-L-proline transport via ABC system | ATP [cytosol] + Glycylproline [extracellular space] + H2O [cytosol] => ADP [cytosol] + Glycylproline [cytosol] + H+ [cytosol] + phosphate [cytosol] | several | - | (Q9Q_RS15515 or Q9Q_RS10335) or (Q9Q_RS10325 or Q9Q_RS15505) or (Q9Q_RS10330 or Q9Q_RS15520) or (Q9Q_RS15420 or Q9Q_RS10310 or Q9Q_RS15500 or Q9Q_RS16875 or Q9Q_RS09860 or Q9Q_RS15230 or Q9Q_RS17815 or Q9Q_RS11880 or Q9Q_RS05500 or Q9Q_RS06850) | -
GLYTYRabc: Glycyl-L-tyrosine transport via ABC system | ATP [cytosol] + Glycyl-L-tyrosine [extracellular space] + H2O [cytosol] => ADP [cytosol] + Glycyl-L-tyrosine [cytosol] + H+ [cytosol] + phosphate [cytosol] | several | - | (Q9Q_RS15515 or Q9Q_RS10335) or (Q9Q_RS10325 or Q9Q_RS15505) or (Q9Q_RS15520 or Q9Q_RS10330) or (Q9Q_RS06850 or Q9Q_RS11880 or Q9Q_RS05500 or Q9Q_RS17815 or Q9Q_RS15230 or Q9Q_RS09860 or Q9Q_RS15420 or Q9Q_RS16875 or Q9Q_RS10310 or Q9Q_RS15500) | -
GLYt2r: Glycine Reversible Transport via Proton Symport | Glycine [extracellular space] + H+ [extracellular space] <=> Glycine [cytosol] + H+ [cytosol] | several | - | 1151198.3.78_7.peg | -
GUAt2: guanine transport in via proton symport | Guanine [extracellular space] + H+ [extracellular space] => Guanine [cytosol] + H+ [cytosol] | several | - | - | -
H2Ot: H2O Transport via Diffusion | H2O [extracellular space] <=> H2O [cytosol] | several | - | - | -
HEMEti: Heme transport via ABC system | ATP [cytosol] + H2O [cytosol] + Protoheme [extracellular space] => ADP [cytosol] + H+ [cytosol] + Protoheme [cytosol] + phosphate [cytosol] | several | 3.6.3.41 | - | -
HG2abc: Mercury (Hg+2) ABC transporter | ATP [cytosol] + H2O [cytosol] + Hg2+ [cytosol] => ADP [cytosol] + H+ [cytosol] + Hg2+ [extracellular space] + phosphate [cytosol] | several | - | Q9Q_RS10160 or Q9Q_RS12355 or Q9Q_RS07945 or Q9Q_RS09615 or Q9Q_RS05295 | -
HISt2r: L-histidine reversible transport via proton symport | H+ [extracellular space] + L-histidine [extracellular space] <=> H+ [cytosol] + L-histidine [cytosol] | several | - | - | -
HMPyrABC: Hydroxymethylpyrimidine transport via ABC | 4-Amino-5-hydroxymethyl-2-methylpyrimidine [extracellular space] + ATP [cytosol] + H2O [cytosol] => 4-Amino-5-hydroxymethyl-2-methylpyrimidine [cytosol] + ADP [cytosol] + H+ [cytosol] + phosphate [cytosol] | several | - | 1151198.3.1612_26.peg | -
HYXNt: Hypoxanthine Transport | Hypoxanthine [extracellular space] <=> Hypoxanthine [cytosol] | several | - | Q9Q_RS14795 or Q9Q_RS10990 | -
ILEt2r: L-isoleucine reversible transport via proton symport | H+ [extracellular space] + L-isoleucine [extracellular space] <=> H+ [cytosol] + L-isoleucine [cytosol] | several | - | Q9Q_RS16250 | -
ILEt4: Transport of L-Isoleucine  via Sodium Symport | L-isoleucine [extracellular space] + Sodium [extracellular space] => L-isoleucine [cytosol] + Sodium [cytosol] | several | - | 1151198.3.2520_27.peg | -
LACTLt: Lactulose transport via proton symport | H+ [extracellular space] + Lactulose [extracellular space] <=> H+ [cytosol] + Lactulose [cytosol] | several | - | - | -
LACpts: Lactose transport via PEP:Pyr PTS | Lactose [extracellular space] + Phosphoenolpyruvate [cytosol] => Lactose 6-phosphate [cytosol] + Pyruvate [cytosol] | several | 2.8.3.1 | Q9Q_RS08635 or Q9Q_RS08630 or Q9Q_RS08635 | -
LEUt2r: L-leucine reversible transport via proton symport | H+ [extracellular space] + L-leucine [extracellular space] <=> H+ [cytosol] + L-leucine [cytosol] | several | - | Q9Q_RS16250 | -
LEUt4: Transport of L-Leucine via Sodium Symport | L-leucine [extracellular space] + Sodium [extracellular space] => L-leucine [cytosol] + Sodium [cytosol] | several | - | 1151198.3.2520_27.peg | -
LYSt2r: L-lysine reversible transport via proton symport | H+ [extracellular space] + L-lysine [extracellular space] <=> H+ [cytosol] + L-lysine [cytosol] | several | - | 1151198.3.2516_27.peg or 1151198.3.2517_28.peg | -
L_LACt2r: L-Lactate Reversible Transport via Proton Symport | H+ [extracellular space] + L-lactate [extracellular space] <=> H+ [cytosol] + L-lactate [cytosol] | several | - | - | -
MALTHXabc: maltohexaose transport via ABC system | ATP [cytosol] + H2O [cytosol] + Maltohexaose [extracellular space] => ADP [cytosol] + H+ [cytosol] + Maltohexaose [cytosol] + phosphate [cytosol] | several | - | Q9Q_RS05025 or Q9Q_RS05020 or Q9Q_RS05030 | -
MALTTRabc: Maltotriose transport via ABC system | ATP [cytosol] + H2O [cytosol] + maltotriose [extracellular space] => ADP [cytosol] + H+ [cytosol] + maltotriose [cytosol] + phosphate [cytosol] | several | 3.6.3 | unknown gene and Q9Q_RS05020 and Q9Q_RS05025 and Q9Q_RS05030 | -
MALTabc: maltose transport via ABC system | ATP [cytosol] + H2O [cytosol] + Maltose [extracellular space] => ADP [cytosol] + H+ [cytosol] + Maltose [cytosol] + phosphate [cytosol] | several | 3.6.3.19 | (Q9Q_RS13615 and Q9Q_RS13620 and Q9Q_RS13610) or Q9Q_RS10465 or (Q9Q_RS05020 and Q9Q_RS05025 and Q9Q_RS05030) | -
MALTpts: maltose transport via PEP:Pyr PTS | Maltose [extracellular space] + Phosphoenolpyruvate [cytosol] => Maltose 6-phosphate [cytosol] + Pyruvate [cytosol] | several | - | Q9Q_RS09390 and (Q9Q_RS17035 or Q9Q_RS10560) and (Q9Q_RS10560 or Q9Q_RS17035) and unknown gene | -
MALt2r: L-malate reversible transport via proton symport | H+ [extracellular space] + L-malate [extracellular space] <=> H+ [cytosol] + L-malate [cytosol] | several | - | - | -
MANabc: mannose transport via ABC transporter | ATP [cytosol] + H2O [cytosol] + D-Mannose [extracellular space] => ADP [cytosol] + H+ [cytosol] + D-Mannose [cytosol] + phosphate [cytosol] | several | - | - | -
MANpts: D-mannose transport via PEP:Pyr PTS | D-Mannose [extracellular space] + Phosphoenolpyruvate [cytosol] => D-Mannose 6-phosphate [cytosol] + Pyruvate [cytosol] | several | - | (Q9Q_RS15175 or Q9Q_RS17060 or Q9Q_RS07375 or Q9Q_RS16015) or (unknown gene and (Q9Q_RS07390 or Q9Q_RS15195 or Q9Q_RS17070) and (Q9Q_RS17065 or Q9Q_RS07380 or Q9Q_RS15180 or Q9Q_RS16010) and Q9Q_RS09390 and (Q9Q_RS15185 or Q9Q_RS17075 or Q9Q_RS17070 or Q9Q_RS18235 or Q9Q_RS07385 or Q9Q_RS08440)) | -
METALAabc: L-methionyl-L-alanine transport via ABC system | ATP [cytosol] + H2O [cytosol] + L-methionyl-L-alanine [extracellular space] => ADP [cytosol] + H+ [cytosol] + L-methionyl-L-alanine [cytosol] + phosphate [cytosol] | several | - | (Q9Q_RS15515 or Q9Q_RS10335) or (Q9Q_RS10325 or Q9Q_RS15505) or (Q9Q_RS15520 or Q9Q_RS10330) or (Q9Q_RS17815 or Q9Q_RS11880 or Q9Q_RS05500 or Q9Q_RS06850 or Q9Q_RS15230 or Q9Q_RS09860 or Q9Q_RS15420 or Q9Q_RS15500 or Q9Q_RS10310 or Q9Q_RS16875) | -
METDabc: D-methionine transport via ABC system | ATP [cytosol] + H2O [cytosol] + D-Methionine [extracellular space] => ADP [cytosol] + H+ [cytosol] + D-Methionine [cytosol] + phosphate [cytosol] | several | - | unknown gene and (Q9Q_RS12780 or Q9Q_RS14000) and (Q9Q_RS15940 or Q9Q_RS12785 or Q9Q_RS14005) | -
METSOX1abc: L-methionine S-oxide transport via ABC system | ATP [cytosol] + H2O [cytosol] + L-Methionine Sulfoxide [extracellular space] => ADP [cytosol] + H+ [cytosol] + L-Methionine Sulfoxide [cytosol] + phosphate [cytosol] | several | - | (Q9Q_RS14000 or Q9Q_RS12780) and (Q9Q_RS15940 or Q9Q_RS12785 or Q9Q_RS14005) and unknown gene | -
METSOX2abc: L-methionine R-oxide transport via ABC system | ATP [cytosol] + H2O [cytosol] + L-methionine-R-sulfoxide [extracellular space] => ADP [cytosol] + H+ [cytosol] + L-methionine-R-sulfoxide [cytosol] + phosphate [cytosol] | several | - | unknown gene and (Q9Q_RS15940 or Q9Q_RS12785 or Q9Q_RS14005) and (Q9Q_RS14000 or Q9Q_RS12780) | -
METabc: L-methionine transport via ABC system | ATP [cytosol] + H2O [cytosol] + L-methionine [extracellular space] => ADP [cytosol] + H+ [cytosol] + L-methionine [cytosol] + phosphate [cytosol] | several | - | 1151198.3.1833_25.peg or 1151198.3.2065_26.peg or 1151198.3.2066_27.peg or 1151198.3.2067_28.peg or 1151198.3.2074_23.peg or 1151198.3.2075_24.peg or 1151198.3.2076_25.peg or 1151198.3.2462_25.peg or 1151198.3.2464_23.peg or 1151198.3.75_23.peg | -
MK8t: Menaquinone Secretion/ Uptake (Menaquinone 8) | Menaquinone 8 [cytosol] <=> Menaquinone 8 [extracellular space] | several | - | - | -
MNLpts: mannitol transport via PEP:Pyr PTS | D-Mannitol [extracellular space] + Phosphoenolpyruvate [cytosol] => D-Mannitol 1-phosphate [cytosol] + Pyruvate [cytosol] | several | - | (Q9Q_RS08215 or Q9Q_RS08195) and Q9Q_RS09390 and (Q9Q_RS08205 or Q9Q_RS08220) and (Q9Q_RS08215 or Q9Q_RS08195) and unknown gene | -
MNabc: manganese transport via ABC system | ATP [cytosol] + H2O [cytosol] + Mn2+ [extracellular space] => ADP [cytosol] + H+ [cytosol] + Mn2+ [cytosol] + phosphate [cytosol] | several | 3.6.3.35 | Q9Q_RS14025 and Q9Q_RS14030 and unknown gene and Q9Q_RS14035 | -
MNt2: manganese transport in via proton symport | H+ [extracellular space] + Mn2+ [extracellular space] => H+ [cytosol] + Mn2+ [cytosol] | several | - | Q9Q_RS07155 or Q9Q_RS17800 | -
MQN7te: Menaquinone 7 secretion | Menaquinone 7 [cytosol] => Menaquinone 7 [extracellular space] | several | - | - | -
MTHFTe: Transport of Thf, Extracellular | 5-Methyltetrahydrofolate [cytosol] => 5-Methyltetrahydrofolate [extracellular space] | several | - | - | -
NACabc: Nicotinic acid transport in via ABC transporter | ATP [cytosol] + H2O [cytosol] + Nicotinate [extracellular space] => ADP [cytosol] + H+ [cytosol] + Nicotinate [cytosol] + phosphate [cytosol] | several | - | 1151198.3.1382.peg | -
NAt3_1: Sodium Proton Antiporter (H:Na Is 1:1) | H+ [extracellular space] + Sodium [cytosol] <=> H+ [cytosol] + Sodium [extracellular space] | several | - | (Q9Q_RS07935 or Q9Q_RS05815) or ((Q9Q_RS05815 or Q9Q_RS07935) and unknown gene) | -
NH4tb: Transport of Ammonium ion | Ammonium [extracellular space] <=> Ammonium [cytosol] | several | 3.2.1.18 | - | -
NMNP: NMN permease | NMN [extracellular space] => NMN [cytosol] | several | - | 1151198.3.1192_8.peg | -
O2t5i: O2 transport in via diffusion | O2 [extracellular space] => O2 [cytosol] | several | - | - | -
PBt: Lead (Pb+2) ABC transporter | ATP [cytosol] + H2O [cytosol] + Lead [cytosol] => ADP [cytosol] + H+ [cytosol] + Lead [extracellular space] + phosphate [cytosol] | several | - | Q9Q_RS05295 or Q9Q_RS09615 or Q9Q_RS07945 or Q9Q_RS12355 or Q9Q_RS10160 | -
PIabc: phosphate transport via ABC system | ATP [cytosol] + H2O [cytosol] + phosphate [extracellular space] => ADP [cytosol] + H+ [cytosol] + 2 phosphate [cytosol] | several | 3.6.3.27 | (Q9Q_RS06425 or Q9Q_RS06700) and Q9Q_RS06690 and Q9Q_RS06695 and (Q9Q_RS06685 or Q9Q_RS06680) | -
PIt6b: Transport of Orthophosphate | H+ [extracellular space] + phosphate [extracellular space] <=> H+ [cytosol] + phosphate [cytosol] | several | 3.2.1.18 | Q9Q_RS13000 | -
PNTOabc: Pantothenate transport via ECF transporter | ATP [cytosol] + H2O [cytosol] + (R)-Pantothenate [extracellular space] => ADP [cytosol] + H+ [cytosol] + phosphate [cytosol] + (R)-Pantothenate [cytosol] | several | - | - | -
PPIt2e: Diphosphate export via proton symport | H+ [cytosol] + Diphosphate [cytosol] => H+ [extracellular space] + Diphosphate [extracellular space] | several | - | Q9Q_RS13000 | -
PROabc: L-proline transport via ABC system | ATP [cytosol] + H2O [cytosol] + L-proline [extracellular space] => ADP [cytosol] + H+ [cytosol] + phosphate [cytosol] + L-proline [cytosol] | several | - | Q9Q_RS09210 or Q9Q_RS09215 | -
PTRCabc: Putrescine-ABC transport | ATP [cytosol] + H2O [cytosol] + Putrescine [extracellular space] => ADP [cytosol] + H+ [cytosol] + phosphate [cytosol] + Putrescine [cytosol] | several | 3.6.3.31 | (Q9Q_RS12235 or Q9Q_RS04340) and unknown gene and (Q9Q_RS12240 or Q9Q_RS04345) and (Q9Q_RS12245 or Q9Q_RS04355) and unknown genes and (Q9Q_RS12230 or Q9Q_RS04350) | -
PYDAMabc: Pyridoxamine transport via ECF transporter | ATP [cytosol] + H2O [cytosol] + Pyridoxamine [extracellular space] => ADP [cytosol] + H+ [cytosol] + phosphate [cytosol] + Pyridoxamine [cytosol] | several | - | - | -
PYDXNabc: Pyridoxine transport via ECF transporter | ATP [cytosol] + H2O [cytosol] + Pyridoxine [extracellular space] => ADP [cytosol] + H+ [cytosol] + phosphate [cytosol] + Pyridoxine [cytosol] | several | - | - | -
PYDXabc: Pyridoxal transport via ECF transporter | ATP [cytosol] + H2O [cytosol] + Pyridoxal [extracellular space] => ADP [cytosol] + H+ [cytosol] + phosphate [cytosol] + Pyridoxal [cytosol] | several | - | - | -
Q8abc: Ubiquinone-8 uptake via ABC transporter | ATP [cytosol] + H2O [cytosol] + Ubiquinone-8 [extracellular space] => ADP [cytosol] + H+ [cytosol] + phosphate [cytosol] + Ubiquinone-8 [cytosol] | several | - | - | -
R406te: beta-glucuronidase reaction product export R406 | R406 [cytosol] => R406 [extracellular space] | several | - | - | -
R788t2: R788 (Fostamatinib) transport in via proton symport | H+ [extracellular space] + R788 (Fostamatinib) [extracellular space] => H+ [cytosol] + R788 (Fostamatinib) [cytosol] | several | - | - | -
RIBFLVt2: riboflavin transport in via proton symport | H+ [extracellular space] + Riboflavin [extracellular space] => H+ [cytosol] + Riboflavin [cytosol] | several | - | Q9Q_RS05655 | -
r1106: Postulated Transport Reaction | Riboflavin [extracellular space] <=> Riboflavin [cytosol] | several | - | 1151198.3.343.peg | -
RIBFLVt3: Riboflavin Transport (ATP Dependent) | ATP [cytosol] + H2O [cytosol] + Riboflavin [extracellular space] => ADP [cytosol] + H+ [cytosol] + phosphate [cytosol] + Riboflavin [cytosol] | several | - | 1151198.3.443.peg | -
SALCpts: salicin transport via PEP:Pyr PTS | Phosphoenolpyruvate [cytosol] + Salicin [extracellular space] => Pyruvate [cytosol] + Salicin 6-phosphate [cytosol] | several | - | (Q9Q_RS07815 or Q9Q_RS12475 or Q9Q_RS17115 or Q9Q_RS05965) and (Q9Q_RS07815 or Q9Q_RS05965 or Q9Q_RS12475 or Q9Q_RS17115) and Q9Q_RS09390 and unknown gene and (Q9Q_RS07815 or Q9Q_RS12475 or Q9Q_RS17115 or Q9Q_RS05965) | -
SBTpts: D sorbitol transport via PEPPyr PTS | Phosphoenolpyruvate [cytosol] + D-glucitol [extracellular space] => Pyruvate [cytosol] + D-Sorbitol 6-phosphate [cytosol] | several | - | Q9Q_RS09390 and Q9Q_RS17335 and Q9Q_RS17330 and Q9Q_RS17340 and unknown gene | -
SERt2r: L-serine reversible transport via proton symport | H+ [extracellular space] + L-serine [extracellular space] <=> H+ [cytosol] + L-serine [cytosol] | several | - | - | -
SO4t2: sulfate transport in via proton symport | H+ [extracellular space] + sulfate [extracellular space] <=> H+ [cytosol] + sulfate [cytosol] | several | - | Q9Q_RS15025 or Q9Q_RS10380 | -
SPMDabc: spermidine transport via ABC system | ATP [cytosol] + H2O [cytosol] + Spermidine [extracellular space] => ADP [cytosol] + H+ [cytosol] + phosphate [cytosol] + Spermidine [cytosol] | several | 3.6.3.31 | (Q9Q_RS04345 or Q9Q_RS12240) and unknown gene and (Q9Q_RS12245 or Q9Q_RS04355) and (Q9Q_RS12235 or Q9Q_RS04340) and (Q9Q_RS04350 or Q9Q_RS12230) and unknown genes | -
SUCCt2r: succinate transport via proton symport | H+ [extracellular space] + Succinate [extracellular space] <=> H+ [cytosol] + Succinate [cytosol] | several | - | - | -
SUCpts: sucrose transport via PEP:Pyr PTS | Phosphoenolpyruvate [cytosol] + Sucrose [extracellular space] => Pyruvate [cytosol] + Sucrose 6-phosphate [cytosol] | several | 2.7.1.69 | unknown gene and (Q9Q_RS05935 or Q9Q_RS08905 or Q9Q_RS13035) and (Q9Q_RS08905 or Q9Q_RS05935 or Q9Q_RS13035) and Q9Q_RS09390 | -
THFte: Tetrahydrofolate secretion | 5,6,7,8-Tetrahydrofolate [cytosol] => 5,6,7,8-Tetrahydrofolate [extracellular space] | several | - | - | -
THMabc: thiamine transport via ABC system | ATP [cytosol] + H2O [cytosol] + Thiamin [extracellular space] => ADP [cytosol] + H+ [cytosol] + phosphate [cytosol] + Thiamin [cytosol] | several | - | 1151198.3.2330.peg | -
THMt3: Thiamine Transport in via Proton Antiport | H+ [cytosol] + Thiamin [extracellular space] <=> H+ [extracellular space] + Thiamin [cytosol] | several | - | Q9Q_RS17555 | -
THRt2r: L-threonine reversible transport via proton symport | H+ [extracellular space] + L-threonine [extracellular space] <=> H+ [cytosol] + L-threonine [cytosol] | several | - | - | -
TMAOt2r: Trimethylamine N-oxide transport via proton symport, reversible | H+ [extracellular space] + Trimethylamine N-oxide [extracellular space] <=> H+ [cytosol] + Trimethylamine N-oxide [cytosol] | several | - | - | -
TMAt2r: Trimethylamine transport via proton symport, reversible | H+ [extracellular space] + trimethylamine [extracellular space] <=> H+ [cytosol] + trimethylamine [cytosol] | several | - | - | -
TREpts: trehalose transport via PEP:Pyr PTS | Phosphoenolpyruvate [cytosol] + Trehalose [extracellular space] => Pyruvate [cytosol] + alpha,alpha-Trehalose 6-phosphate [cytosol] | several | 2.7.1.69 | unknown gene and Q9Q_RS13660 and Q9Q_RS09390 and Q9Q_RS13660 | -
TRPt2r: L-tryptophan reversible transport via proton symport | H+ [extracellular space] + L-tryptophan [extracellular space] <=> H+ [cytosol] + L-tryptophan [cytosol] | several | - | - | -
TYMt2r: Tyramine transport in via proton symport reversible | H+ [extracellular space] + Tyramine [extracellular space] <=> H+ [cytosol] + Tyramine [cytosol] | several | - | - | -
TYRt2r: L-tyrosine reversible transport via proton symport | H+ [extracellular space] + L-tyrosine [extracellular space] <=> H+ [cytosol] + L-tyrosine [cytosol] | several | - | 1151198.3.1087.peg | -
URAt2: uracil transport in via proton symport | H+ [extracellular space] + uracil [extracellular space] => H+ [cytosol] + uracil [cytosol] | several | - | Q9Q_RS17555 or Q9Q_RS06500 | -
VALt2r: L-valine reversible transport via proton symport | H+ [extracellular space] + L-valine [extracellular space] <=> H+ [cytosol] + L-valine [cytosol] | several | - | Q9Q_RS16250 | -
VALt4: L-Valine Transport in via Sodium Symport | Sodium [extracellular space] + L-valine [extracellular space] => Sodium [cytosol] + L-valine [cytosol] | several | - | 1151198.3.2520_27.peg | -
XANt2: xanthine transport in via proton symport | H+ [extracellular space] + Xanthine [extracellular space] => H+ [cytosol] + Xanthine [cytosol] | several | - | 1151198.3.1961.peg | -
ZNabc: zinc transport via ABC system | ATP [cytosol] + H2O [cytosol] + Zinc [extracellular space] => ADP [cytosol] + H+ [cytosol] + phosphate [cytosol] + Zinc [cytosol] | several | 3.6.3.5 | (Q9Q_RS16910 or Q9Q_RS09740) and Q9Q_RS16905 and Q9Q_RS16915 | -
r1144: Major Facilitator (Mfs) Tcdb:2.A.18.6.3 | L-glutamate [extracellular space] + Sodium [extracellular space] => L-glutamate [cytosol] + Sodium [cytosol] | several | - | Q9Q_RS08105 | -
r2137: Major Facilitator(MFS) TCDB:2.A.1.14.6 | Chloride [extracellular space] <=> Chloride [cytosol] | several | - | - | -
t7ACZP: 7-Aminoclonazepam transport, reversible, hypothetical reaction | 7-Aminoclonazepam [extracellular space] <=> 7-Aminoclonazepam [cytosol] | several | - | - | -
tANZP: 7-Amino Nitrozepam transport, reversible, hypothetical reaction | 7-Amino Nitrozepam [extracellular space] <=> 7-Amino Nitrozepam [cytosol] | several | - | - | -
tCAP: Chloramphenicol transport, reversible, hypothetical reaction | Chloramphenicol [extracellular space] <=> Chloramphenicol [cytosol] | several | - | - | -
tCZP: Clonazepam transport, reversible, hypothetical reaction | Clonazepam [extracellular space] <=> Clonazepam [cytosol] | several | - | - | -
tNCAP: Nitrosochloramphenicol transport, reversible, hypothetical reaction | Nitrosochloramphenicol [extracellular space] <=> Nitrosochloramphenicol [cytosol] | several | - | - | -
tNZP: Nitrazepam transport, reversible, hypothetical reaction | Nitrazepam, Benzalin, Neozepam [extracellular space] <=> Nitrazepam, Benzalin, Neozepam [cytosol] | several | - | - | -
Cuabc: Copper transport via ABC system | ATP [cytosol] + Cu2+ [extracellular space] + H2O [cytosol] => ADP [cytosol] + Cu2+ [cytosol] + H+ [cytosol] + phosphate [cytosol] | several | 3.6.3.4 | Q9Q_RS10160 or Q9Q_RS05295 or Q9Q_RS12355 or Q9Q_RS07945 or Q9Q_RS09615 | -
Cut1: Copper export via ATPase | ATP [cytosol] + Cu2+ [cytosol] + H2O [cytosol] => ADP [cytosol] + Cu2+ [extracellular space] + H+ [cytosol] + phosphate [cytosol] | several | 3.6.3, 3.6.3.4 | Q9Q_RS10160 or Q9Q_RS09615 or Q9Q_RS07945 or Q9Q_RS12355 or Q9Q_RS05295 | -
Kt1r: potassium transport via uniport reversible (facilitated diffusion) | potassium [extracellular space] <=> potassium [cytosol] | several | - | - | -
Kt3: potassium proton antiporter irreversible | H+ [extracellular space] + potassium [cytosol] => H+ [cytosol] + potassium [extracellular space] | several | - | Q9Q_RS07930 or Q9Q_RS14350 | -
NH4t4: ammonium transport out via K+ antiport | potassium [cytosol] + Ammonium [extracellular space] => potassium [extracellular space] + Ammonium [cytosol] | several | - | Q9Q_RS08895 | -
MG2abc: magnesium transport via ABC system | ATP [cytosol] + H2O [cytosol] + magnesium [extracellular space] => ADP [cytosol] + H+ [cytosol] + magnesium [cytosol] + phosphate [cytosol] | several | 3.6.3.2 | - | -
MGt5: magnesium transport in/out via permease (no H+) | magnesium [cytosol] <=> magnesium [extracellular space] | several | - | Q9Q_RS10720 | -
RIBABCte: D-ribose transport out via ABC system | ATP [cytosol] + H2O [cytosol] + D-ribose [cytosol] => ADP [cytosol] + H+ [cytosol] + phosphate [cytosol] + D-ribose [extracellular space] | several | - | unknown gene and Q9Q_RS14820 and unknown genes | -
RIBabc: D-ribose transport via ABC system | ATP [cytosol] + H2O [cytosol] + D-ribose [extracellular space] => ADP [cytosol] + H+ [cytosol] + phosphate [cytosol] + D-ribose [cytosol] | several | 3.6.3.17 | unknown genes and Q9Q_RS14820 and unknown gene) or Q9Q_RS14815 | -